superpathway of chorismate metabolism in Roseburia inulinivorans
Subsystem of 360807.0 (lanl/friendlyNets), a genome-scale metabolic model of Roseburia inulinivorans. It holds 4 reactions and 1 gene.
The model file names no subsystems; reactions are grouped by the subsystem or pathway that their identifiers have in BiGG, VMH, KEGG or MetaCyc, so a group may be only a fragment of its pathway.

- H2O + GTP => Formate + H+ + 7,8-Dihydroneopterin 3'-triphosphate in the cytosol. GTP 7,8-8,9-dihydrolase (EC 3.5.4.16), encoded by WP_118579933.1.
- 1-4-Dihydroxy-2-naphthoate + Farnesylfarnesylgeraniol => 2-Demethylmenaquinol 8 + CO2 + PPi in the cytosol. 1,4-dihydroxy-2-naphthoate octaprenyltransferase (EC 2.5.1.74), no gene assigned.
- S-Adenosyl-L-methionine + 2-Demethylmenaquinol 8 => S-Adenosyl-homocysteine + H+ + Menaquinol 8 in the cytosol. S-adenosylmethione:2-demthylmenaquinole methyltransferase (menaquinone 8) (EC 2.1.1.163), no gene assigned.
- S-Adenosyl-L-methionine + 2-Octaprenyl-3-methyl-5-hydroxy-6-methoxy-1,4-benzoquinone => S-Adenosyl-homocysteine + H+ + Ubiquinol-8 in the cytosol. 5-demethylubiquinone-8 methyltransferase (EC 2.1.1.64), no gene assigned.